One subsystem of Eremothecium_SEED_model (BioSystemsUM/merlinv4_paper), a genome-scale metabolic model of an organism or community that the file does not name: 29 reactions and 22 genes.
The model file names no subsystems; reactions are grouped by the subsystem or pathway that their identifiers have in BiGG, VMH, KEGG or MetaCyc, so a group may be only a fragment of its pathway.

1. Decanoyl acyl carrier protein malonyl CoA C acyltransferasedecarboxylating oxoacyl and enoyl reducing, EC 1.3.1.9, 2.3.1.86
   NADH + 2 H+ + (2E)-Decenoyl-[acp] -> NAD + Decanoyl-ACP  (cytosol_0)
   Genes: maker_Scaffold_224-augustus-gene-0.64-mRNA-1

2. Decanoyl acyl carrier protein malonyl acyl carrier protein C acyltransferase decarboxylating, EC 2.3.1.179, 2.3.1.180, 2.3.1.41
   Decanoyl-ACP + Malonyl-acyl-carrierprotein- -> CO2 + 3-oxododecanoyl-acp + ACP  (cytosol_0)
   Genes: (maker_Scaffold_3095-snap-gene-0.8-mRNA-1 or genemark_Scaffold_2003-abinit-gene-0.4-mRNA-1 or maker_Scaffold_805-augustus-gene-0.126-mRNA-1) and maker_Scaffold_89-snap-gene-1.302-mRNA-1

3. (3R)-3-Hydroxydodecanoyl-[acyl-carrier-protein]:NADP+ oxidoreductase, EC 1.1.1.100, 2.3.1.85, 2.3.1.86
   NADP + D-3-Hydroxydodecanoyl-[acp] <-> NADPH + 3-oxododecanoyl-acp  (cytosol_0)
   Genes: maker_Scaffold_945-augustus-gene-0.41-mRNA-1 or maker_Scaffold_146-augustus-gene-0.82-mRNA-1 or maker_Scaffold_68-augustus-gene-0.82-mRNA-1

4. Acyl carrier protein acetyltransferase
   CoA + H+ + hexadecanoyl-acp <-> Palmitoyl-CoA + ACP  (cytosol_0)
   Genes: snap_masked_Scaffold_366-abinit-gene-0.164-mRNA-1 or maker_Scaffold_1114-augustus-gene-0.42-mRNA-1 or maker_Scaffold_366-snap-gene-0.321-mRNA-1 or genemark_Scaffold_2199-abinit-gene-0.5-mRNA-1 or genemark_Scaffold_1162-abinit-gene-0.0-mRNA-1

5. Malonyl CoA acyl carrier protein S malonyltransferase, EC 2.3.1.39, 2.3.1.85, 2.3.1.86
   H+ + Malonyl-CoA + ACP <-> CoA + Malonyl-acyl-carrierprotein-  (cytosol_0)
   Genes: snap_masked_Scaffold_366-abinit-gene-0.164-mRNA-1 or maker_Scaffold_1114-augustus-gene-0.42-mRNA-1 or genemark_Scaffold_2199-abinit-gene-0.5-mRNA-1 or maker_Scaffold_366-snap-gene-0.321-mRNA-1 or genemark_Scaffold_1162-abinit-gene-0.0-mRNA-1

6. butyryl acyl carrier protein malonyl acyl carrier protein C acyltransferase decarboxylating, EC 2.3.1.179, 2.3.1.180, 2.3.1.41
   Butyryl-ACP + Malonyl-acyl-carrierprotein- -> CO2 + 3-Oxohexanoyl-[acp] + ACP  (cytosol_0)
   Genes: (maker_Scaffold_805-augustus-gene-0.126-mRNA-1 or genemark_Scaffold_2003-abinit-gene-0.4-mRNA-1 or maker_Scaffold_3095-snap-gene-0.8-mRNA-1) and maker_Scaffold_89-snap-gene-1.302-mRNA-1

7. (3R)-3-Hydroxyhexanoyl-[acyl-carrier-protein]:NADP+ oxidoreductase, EC 1.1.1.100, 2.3.1.85, 2.3.1.86
   NADP + D-3-Hydroxyhexanoyl-[acp] <-> NADPH + 3-Oxohexanoyl-[acp]  (cytosol_0)
   Genes: maker_Scaffold_146-augustus-gene-0.82-mRNA-1 or maker_Scaffold_945-augustus-gene-0.41-mRNA-1 or maker_Scaffold_68-augustus-gene-0.82-mRNA-1

8. fatty-acyl-ACP hydrolase, EC 3.1.2.-, 3.1.2.14
   H2O + Octanoyl-ACP <-> H+ + octanoate + ACP  (cytosol_0)
   Genes: maker_Scaffold_1035-augustus-gene-0.102-mRNA-1

9. acetyl-CoA:[acyl-carrier-protein] S-acetyltransferase, EC 2.3.1.179, 2.3.1.180, 2.3.1.38
   Acetyl-CoA + ACP <-> CoA + Acetyl-ACP  (cytosol_0)
   Genes: maker_Scaffold_89-snap-gene-1.302-mRNA-1 and (maker_Scaffold_805-augustus-gene-0.126-mRNA-1 or genemark_Scaffold_2003-abinit-gene-0.4-mRNA-1 or maker_Scaffold_3095-snap-gene-0.8-mRNA-1)

10. Acyl acyl carrier protein malonyl acyl carrier protein C acyltransferase decarboxylating, EC 2.3.1.179, 2.3.1.180, 2.3.1.41
   Malonyl-acyl-carrierprotein- + Acetyl-ACP -> CO2 + Acetoacetyl-ACP + ACP  (cytosol_0)
   Genes: (maker_Scaffold_805-augustus-gene-0.126-mRNA-1 or genemark_Scaffold_2003-abinit-gene-0.4-mRNA-1 or maker_Scaffold_3095-snap-gene-0.8-mRNA-1) and maker_Scaffold_89-snap-gene-1.302-mRNA-1

11. (3R)-3-Hydroxybutanoyl-[acyl-carrier protein]:NADP+ oxidoreductase, EC 1.1.1.100, 2.3.1.85, 2.3.1.86
   NADP + (R)-3-Hydroxybutanoyl-[acyl-carrier protein] <-> NADPH + Acetoacetyl-ACP  (cytosol_0)
   Genes: maker_Scaffold_68-augustus-gene-0.82-mRNA-1 or maker_Scaffold_945-augustus-gene-0.41-mRNA-1 or maker_Scaffold_146-augustus-gene-0.82-mRNA-1

12. fatty-acyl-ACP hydrolase, EC 3.1.2.-, 3.1.2.14
   H2O + Decanoyl-ACP <-> H+ + Decanoate + ACP  (cytosol_0)
   Genes: maker_Scaffold_1035-augustus-gene-0.102-mRNA-1

13. hexanoyl acyl carrier protein malonyl acyl carrier protein C acyltransferase decarboxylating, EC 2.3.1.179, 2.3.1.180, 2.3.1.41
   H+ + Hexanoyl-ACP + Malonyl-acyl-carrierprotein- -> CO2 + 3-oxooctanoyl-acp + ACP  (cytosol_0)
   Genes: (genemark_Scaffold_2003-abinit-gene-0.4-mRNA-1 or maker_Scaffold_3095-snap-gene-0.8-mRNA-1 or maker_Scaffold_805-augustus-gene-0.126-mRNA-1) and maker_Scaffold_89-snap-gene-1.302-mRNA-1

14. (3R)-3-Hydroxyoctanoyl-[acyl-carrier-protein]:NADP+ oxidoreductase, EC 1.1.1.100, 2.3.1.85, 2.3.1.86
   NADP + (R)-3-Hydroxyoctanoyl-[acyl-carrier protein] <-> NADPH + H+ + 3-oxooctanoyl-acp  (cytosol_0)
   Genes: maker_Scaffold_945-augustus-gene-0.41-mRNA-1 or maker_Scaffold_146-augustus-gene-0.82-mRNA-1 or maker_Scaffold_68-augustus-gene-0.82-mRNA-1

15. dodecanoyl acyl carrier protein malonyl acyl carrier protein C acyltransferase decarboxylating, EC 2.3.1.179, 2.3.1.180, 2.3.1.41
   Dodecanoyl-ACP + Malonyl-acyl-carrierprotein- -> CO2 + 3-oxotetradecanoyl-acp + ACP  (cytosol_0)
   Genes: maker_Scaffold_89-snap-gene-1.302-mRNA-1 and (maker_Scaffold_805-augustus-gene-0.126-mRNA-1 or maker_Scaffold_3095-snap-gene-0.8-mRNA-1 or genemark_Scaffold_2003-abinit-gene-0.4-mRNA-1)

16. 3R 3 Hydroxytetradecanoyl acyl carrier protein NADP plus oxidoreductase, EC 1.1.1.100, 2.3.1.85, 2.3.1.86
   NADP + HMA <-> NADPH + 3-oxotetradecanoyl-acp  (cytosol_0)
   Genes: maker_Scaffold_945-augustus-gene-0.41-mRNA-1 or maker_Scaffold_146-augustus-gene-0.82-mRNA-1 or maker_Scaffold_68-augustus-gene-0.82-mRNA-1

17. Tetradecanoyl acyl carrier protein malonyl acyl carrier protein C acyltransferase decarboxylating, EC 2.3.1.179, 2.3.1.180, 2.3.1.41
   Myristoyl-ACP + Malonyl-acyl-carrierprotein- -> CO2 + 3-oxohexadecanoyl-acp + ACP  (cytosol_0)
   Genes: maker_Scaffold_89-snap-gene-1.302-mRNA-1 and (maker_Scaffold_3095-snap-gene-0.8-mRNA-1 or genemark_Scaffold_2003-abinit-gene-0.4-mRNA-1 or maker_Scaffold_805-augustus-gene-0.126-mRNA-1)

18. (3R)-3-Hydroxypalmitoyl-[acyl-carrier-protein]:NADP+ oxidoreductase, EC 1.1.1.100, 2.3.1.85, 2.3.1.86
   NADP + R-3-hydroxypalmitoyl-acyl-carrierprotein- <-> NADPH + 3-oxohexadecanoyl-acp  (cytosol_0)
   Genes: maker_Scaffold_146-augustus-gene-0.82-mRNA-1 or maker_Scaffold_945-augustus-gene-0.41-mRNA-1 or maker_Scaffold_68-augustus-gene-0.82-mRNA-1

19. Octanoyl acyl carrier protein malonyl acyl carrier protein C acyltransferase decarboxylating, EC 2.3.1.179, 2.3.1.180, 2.3.1.41
   Octanoyl-ACP + Malonyl-acyl-carrierprotein- -> CO2 + 3-oxodecanoyl-acp + ACP  (cytosol_0)
   Genes: maker_Scaffold_89-snap-gene-1.302-mRNA-1 and (maker_Scaffold_805-augustus-gene-0.126-mRNA-1 or maker_Scaffold_3095-snap-gene-0.8-mRNA-1 or genemark_Scaffold_2003-abinit-gene-0.4-mRNA-1)

20. (3R)-3-Hydroxydecanoyl-[acyl-carrier-protein]:NADP+ oxidoreductase, EC 1.1.1.100, 2.3.1.85, 2.3.1.86
   NADP + (R)-3-Hydroxydecanoyl-[acyl-carrier protein] <-> NADPH + H+ + 3-oxodecanoyl-acp  (cytosol_0)
   Genes: maker_Scaffold_68-augustus-gene-0.82-mRNA-1 or maker_Scaffold_945-augustus-gene-0.41-mRNA-1 or maker_Scaffold_146-augustus-gene-0.82-mRNA-1

21. Butyryl acyl carrier protein malonyl CoA C acyltransferasedecarboxylating oxoacyl and enoyl reducing, EC 1.3.1.9, 2.3.1.86
   NADH + 2 H+ + But-2-enoyl-[acyl-carrier protein] -> NAD + Butyryl-ACP  (cytosol_0)
   Genes: maker_Scaffold_224-augustus-gene-0.64-mRNA-1

22. rxn07579, EC 1.3.1.-, 1.3.1.9
   NADH + H+ + (2E)-Octadecenoyl-[acp] <-> NAD + Stearoyl-[acyl-carrier protein]  (cytosol_0)
   Genes: maker_Scaffold_224-augustus-gene-0.64-mRNA-1

23. Octanoyl acyl carrier protein malonyl CoA C acyltransferasedecarboxylating oxoacyl and enoyl reducing, EC 1.3.1.9, 2.3.1.86
   NADH + H+ + (2E)-Octenoyl-[acp] -> NAD + Octanoyl-ACP  (cytosol_0)
   Genes: maker_Scaffold_224-augustus-gene-0.64-mRNA-1

24. Palmitate:CoA ligase (AMP-forming), EC 6.2.1.3
   ATP + CoA + Palmitate -> PPi + AMP + H+ + Palmitoyl-CoA  (cytosol_0)
   Genes: maker_Scaffold_255-augustus-gene-0.122-mRNA-1 or maker_Scaffold_1111-augustus-gene-0.38-mRNA-1 or maker_Scaffold_801-augustus-gene-0.52-mRNA-1 or maker_Scaffold_198-augustus-gene-0.150-mRNA-1 or genemark_Scaffold_805-abinit-gene-0.24-mRNA-1 or augustus_masked_Scaffold_1561-abinit-gene-0.1-mRNA-1 or maker_Scaffold_89-snap-gene-0.168-mRNA-1 or genemark_Scaffold_2156-abinit-gene-0.5-mRNA-1

25. Hexadecanoyl acyl carrier protein malonyl CoA C acyltransferasedecarboxylating oxoacyl and enoyl reducing, EC 1.3.1.9, 2.3.1.86
   NADH + H+ + (2E)-Hexadecenoyl-[acp] -> NAD + hexadecanoyl-acp  (cytosol_0)
   Genes: maker_Scaffold_224-augustus-gene-0.64-mRNA-1

26. Tetradecanoyl acyl carrier protein malonyl CoA C acyltransferasedecarboxylating oxoacyl and enoyl reducing, EC 1.3.1.9, 2.3.1.86
   NADH + 2 H+ + (2E)-Tetradecenoyl-[acp] -> NAD + Myristoyl-ACP  (cytosol_0)
   Genes: maker_Scaffold_224-augustus-gene-0.64-mRNA-1

27. Hexanoyl acyl carrier protein malonyl CoA C acyltransferasedecarboxylating oxoacyl and enoyl reducing, EC 1.3.1.9, 2.3.1.86
   NADH + H+ + (2E)-Hexenoyl-[acp] -> NAD + Hexanoyl-ACP  (cytosol_0)
   Genes: maker_Scaffold_224-augustus-gene-0.64-mRNA-1

28. (3R)-3-Hydroxybutanoyl-[acyl-carrier-protein] hydro-lyase, EC 2.3.1.85, 2.3.1.86, 4.2.1.58
   D-3-Hydroxydodecanoyl-[acp] -> (2E)-Dodecenoyl-[acp] + H2O  (cytosol_0)
   Genes: unknown gene

29. Dodecanoyl acyl carrier protein malonyl CoA C acyltransferasedecarboxylating oxoacyl and enoyl reducing, EC 1.3.1.9, 2.3.1.86
   NADH + 2 H+ + (2E)-Dodecenoyl-[acp] -> NAD + Dodecanoyl-ACP  (cytosol_0)
   Genes: maker_Scaffold_224-augustus-gene-0.64-mRNA-1

Subsystem: Fatty acid biosynthesis